modelKMX_COL (edkerk/pcSecYeastSpecies): Reactions with no subsystem (part 64 of 107)
Organism: an organism or community that the file does not name
17128 reactions and 738 genes.

reaction | equation | compartment | EC | gene rule | PMID
KLMA_60481 folding into c | KLMA 60481 peptide → KLMA 60481 folding | cytoplasm | - | - | -
KLMA_60481 Misfolding | KLMA 60481 folding → KLMA 60481 misfolding | cytoplasm | - | - | -
KLMA_60481 Misfolding | KLMA 60481 misfolding → KLMA 60481 subunit | cytoplasm | - | - | -
r_KLMA_60481_subunit_degradation | 403 ATP + 403 H2O + KLMA 60481 subunit → 403 H+ + 403 ADP + 403 phosphate + 12 L-glycine + 17 L-serine + 27 L-glutamate + 17 L-glutamine + 19 L-aspartate + 20 L-alanine + 11 L-asparagine + 4 L-arginine + 23 L-threonine + 4 L-tryptophan + 2 L-methionine + 33 L-leucine + 19 L-valine + 20 L-isoleucine + 35 L-lysine + 15 L-proline + 4 L-histidine + 15 L-phenylalanine + 14 L-tyrosine | cytoplasm | - | - | -
KLMA_60506_Post_translation_PSTA_sec_RAC_complex | KLMA 60506 peptide → KLMA 60506 translocate 1 | cytoplasm | - | - | -
KLMA_60506_Post_translation_PSTA_sec_Ssa1_Ydj1_Snl1_complex | ATP + H2O + KLMA 60506 translocate 1 → H+ + ADP + phosphate + KLMA 60506 translocate 2 | cytoplasm | - | - | -
KLMA_60506_Post_translation_PSTA_sec_SEC61SEC63C_complex | KLMA 60506 translocate 2 → KLMA 60506 translocate 3 | cytoplasm | - | - | -
KLMA_60507_Post_translation_PSTA_sec_RAC_complex | KLMA 60507 peptide → KLMA 60507 translocate 1 | cytoplasm | - | - | -
KLMA_60507_Post_translation_PSTA_sec_Ssa1_Ydj1_Snl1_complex | ATP + H2O + KLMA 60507 translocate 1 → H+ + ADP + phosphate + KLMA 60507 translocate 2 | cytoplasm | - | - | -
KLMA_60507_Post_translation_PSTA_sec_SEC61SEC63C_complex | KLMA 60507 translocate 2 → KLMA 60507 translocate 3 | cytoplasm | - | - | -
KLMA_60514 folding into c | KLMA 60514 peptide → KLMA 60514 folding | cytoplasm | - | - | -
KLMA_60514 Misfolding | KLMA 60514 folding → KLMA 60514 misfolding | cytoplasm | - | - | -
KLMA_60514 Misfolding | KLMA 60514 misfolding → KLMA 60514 subunit | cytoplasm | - | - | -
r_KLMA_60514_subunit_degradation | 895 ATP + 895 H2O + KLMA 60514 subunit → 895 H+ + 895 ADP + 895 phosphate + 55 L-glycine + 47 L-serine + 35 L-glutamate + 14 L-glutamine + 43 L-aspartate + 49 L-alanine + 40 L-asparagine + 19 L-arginine + 37 L-threonine + 7 L-cysteine + 6 L-tryptophan + 11 L-methionine + 69 L-leucine + 53 L-valine + 38 L-isoleucine + 50 L-lysine + 39 L-proline + 17 L-histidine + 28 L-phenylalanine + 33 L-tyrosine | cytoplasm | - | - | -
KLMA_60515 signal peptide recognition | KLMA 60515 peptide → KLMA 60515 translocate 1 | cytoplasm | - | - | -
KLMA_60515 signal peptide recognition | KLMA 60515 translocate 1 → KLMA 60515 translocate 2 | cytoplasm | - | - | -
Biding of KLMA_60515-SRPC-SRC to the translocator SEC61C SRCPC and SRC dissociation | 2 H2O + 2 GTP + KLMA 60515 translocate 2 → H+ + 2 phosphate + 2 GDP + KLMA 60515 translocate 3 | cytoplasm | - | - | -
Biding of KLMA_60515-SRPC-SRC to the translocator SEC61C alternative SRCPC and SRC dissociation | 2 H2O + 2 GTP + KLMA 60515 translocate 2 → H+ + 2 phosphate + 2 GDP + KLMA 60515 translocate 3 | cytoplasm | - | - | -
KLMA_60520 signal peptide recognition | KLMA 60520 peptide → KLMA 60520 translocate 1 | cytoplasm | - | - | -
KLMA_60520 signal peptide recognition | KLMA 60520 translocate 1 → KLMA 60520 translocate 2 | cytoplasm | - | - | -
Biding of KLMA_60520-SRPC-SRC to the translocator SEC61C SRCPC and SRC dissociation | 2 H2O + 2 GTP + KLMA 60520 translocate 2 → H+ + 2 phosphate + 2 GDP + KLMA 60520 translocate 3 | cytoplasm | - | - | -
Biding of KLMA_60520-SRPC-SRC to the translocator SEC61C alternative SRCPC and SRC dissociation | 2 H2O + 2 GTP + KLMA 60520 translocate 2 → H+ + 2 phosphate + 2 GDP + KLMA 60520 translocate 3 | cytoplasm | - | - | -
KLMA_60531_Post_translation_PSTA_sec_RAC_complex | KLMA 60531 peptide → KLMA 60531 translocate 1 | cytoplasm | - | - | -
KLMA_60531_Post_translation_PSTA_sec_Ssa1_Ydj1_Snl1_complex | ATP + H2O + KLMA 60531 translocate 1 → H+ + ADP + phosphate + KLMA 60531 translocate 2 | cytoplasm | - | - | -
KLMA_60531_Post_translation_PSTA_sec_SEC61SEC63C_complex | KLMA 60531 translocate 2 → KLMA 60531 translocate 3 | cytoplasm | - | - | -
KLMA_60542_Post_translation_PSTA_sec_RAC_complex | KLMA 60542 peptide → KLMA 60542 translocate 1 | cytoplasm | - | - | -
KLMA_60542_Post_translation_PSTA_sec_Ssa1_Ydj1_Snl1_complex | ATP + H2O + KLMA 60542 translocate 1 → H+ + ADP + phosphate + KLMA 60542 translocate 2 | cytoplasm | - | - | -
KLMA_60542_Post_translation_PSTA_sec_SEC61SEC63C_complex | KLMA 60542 translocate 2 → KLMA 60542 translocate 3 | cytoplasm | - | - | -
KLMA_60553 signal peptide recognition | KLMA 60553 peptide → KLMA 60553 translocate 1 | cytoplasm | - | - | -
KLMA_60553 signal peptide recognition | KLMA 60553 translocate 1 → KLMA 60553 translocate 2 | cytoplasm | - | - | -
Biding of KLMA_60553-SRPC-SRC to the translocator SEC61C SRCPC and SRC dissociation | 2 H2O + 2 GTP + KLMA 60553 translocate 2 → H+ + 2 phosphate + 2 GDP + KLMA 60553 translocate 3 | cytoplasm | - | - | -
Biding of KLMA_60553-SRPC-SRC to the translocator SEC61C alternative SRCPC and SRC dissociation | 2 H2O + 2 GTP + KLMA 60553 translocate 2 → H+ + 2 phosphate + 2 GDP + KLMA 60553 translocate 3 | cytoplasm | - | - | -
KLMA_60556 signal peptide recognition | KLMA 60556 peptide → KLMA 60556 translocate 1 | cytoplasm | - | - | -
KLMA_60556 signal peptide recognition | KLMA 60556 translocate 1 → KLMA 60556 translocate 2 | cytoplasm | - | - | -
Biding of KLMA_60556-SRPC-SRC to the translocator SEC61C SRCPC and SRC dissociation | 2 H2O + 2 GTP + KLMA 60556 translocate 2 → H+ + 2 phosphate + 2 GDP + KLMA 60556 translocate 3 | cytoplasm | - | - | -
Biding of KLMA_60556-SRPC-SRC to the translocator SEC61C alternative SRCPC and SRC dissociation | 2 H2O + 2 GTP + KLMA 60556 translocate 2 → H+ + 2 phosphate + 2 GDP + KLMA 60556 translocate 3 | cytoplasm | - | - | -
KLMA_60558 signal peptide recognition | KLMA 60558 peptide → KLMA 60558 translocate 1 | cytoplasm | - | - | -
KLMA_60558 signal peptide recognition | KLMA 60558 translocate 1 → KLMA 60558 translocate 2 | cytoplasm | - | - | -
Biding of KLMA_60558-SRPC-SRC to the translocator SEC61C SRCPC and SRC dissociation | 2 H2O + 2 GTP + KLMA 60558 translocate 2 → H+ + 2 phosphate + 2 GDP + KLMA 60558 translocate 3 | cytoplasm | - | - | -
Biding of KLMA_60558-SRPC-SRC to the translocator SEC61C alternative SRCPC and SRC dissociation | 2 H2O + 2 GTP + KLMA 60558 translocate 2 → H+ + 2 phosphate + 2 GDP + KLMA 60558 translocate 3 | cytoplasm | - | - | -
KLMA_70001 signal peptide recognition | KLMA 70001 peptide → KLMA 70001 translocate 1 | cytoplasm | - | - | -
KLMA_70001 signal peptide recognition | KLMA 70001 translocate 1 → KLMA 70001 translocate 2 | cytoplasm | - | - | -
Biding of KLMA_70001-SRPC-SRC to the translocator SEC61C SRCPC and SRC dissociation | 2 H2O + 2 GTP + KLMA 70001 translocate 2 → H+ + 2 phosphate + 2 GDP + KLMA 70001 translocate 3 | cytoplasm | - | - | -
Biding of KLMA_70001-SRPC-SRC to the translocator SEC61C alternative SRCPC and SRC dissociation | 2 H2O + 2 GTP + KLMA 70001 translocate 2 → H+ + 2 phosphate + 2 GDP + KLMA 70001 translocate 3 | cytoplasm | - | - | -
KLMA_70003 signal peptide recognition | KLMA 70003 peptide → KLMA 70003 translocate 1 | cytoplasm | - | - | -
KLMA_70003 signal peptide recognition | KLMA 70003 translocate 1 → KLMA 70003 translocate 2 | cytoplasm | - | - | -
Biding of KLMA_70003-SRPC-SRC to the translocator SEC61C SRCPC and SRC dissociation | 2 H2O + 2 GTP + KLMA 70003 translocate 2 → H+ + 2 phosphate + 2 GDP + KLMA 70003 translocate 3 | cytoplasm | - | - | -
Biding of KLMA_70003-SRPC-SRC to the translocator SEC61C alternative SRCPC and SRC dissociation | 2 H2O + 2 GTP + KLMA 70003 translocate 2 → H+ + 2 phosphate + 2 GDP + KLMA 70003 translocate 3 | cytoplasm | - | - | -
KLMA_70007_Post_translation_PSTA_sec_RAC_complex | KLMA 70007 peptide → KLMA 70007 translocate 1 | cytoplasm | - | - | -
KLMA_70007_Post_translation_PSTA_sec_Ssa1_Ydj1_Snl1_complex | ATP + H2O + KLMA 70007 translocate 1 → H+ + ADP + phosphate + KLMA 70007 translocate 2 | cytoplasm | - | - | -
KLMA_70007_Post_translation_PSTA_sec_SEC61SEC63C_complex | KLMA 70007 translocate 2 → KLMA 70007 translocate 3 | cytoplasm | - | - | -
KLMA_70014 folding into c | KLMA 70014 peptide → KLMA 70014 folding | cytoplasm | - | - | -
KLMA_70014 Misfolding | KLMA 70014 folding → KLMA 70014 misfolding | cytoplasm | - | - | -
KLMA_70014 Misfolding | KLMA 70014 misfolding → KLMA 70014 subunit | cytoplasm | - | - | -
r_KLMA_70014_subunit_degradation | 1045 ATP + 1045 H2O + KLMA 70014 subunit → 1045 H+ + 1045 ADP + 1045 phosphate + 28 L-glycine + 74 L-serine + 50 L-glutamate + 33 L-glutamine + 59 L-aspartate + 37 L-alanine + 47 L-asparagine + 41 L-arginine + 35 L-threonine + 7 L-cysteine + 9 L-tryptophan + 14 L-methionine + 73 L-leucine + 42 L-valine + 45 L-isoleucine + 56 L-lysine + 46 L-proline + 33 L-histidine + 32 L-phenylalanine + 44 L-tyrosine | cytoplasm | - | - | -
KLMA_70017 folding into c | KLMA 70017 peptide → KLMA 70017 folding | cytoplasm | - | - | -
KLMA_70017 Misfolding | KLMA 70017 folding → KLMA 70017 misfolding | cytoplasm | - | - | -
KLMA_70017 Misfolding | KLMA 70017 misfolding → KLMA 70017 subunit | cytoplasm | - | - | -
r_KLMA_70017_subunit_degradation | 1420 ATP + 1420 H2O + KLMA 70017 subunit → 1420 H+ + 1420 ADP + 1420 phosphate + 55 L-glycine + 62 L-serine + 98 L-glutamate + 35 L-glutamine + 69 L-aspartate + 83 L-alanine + 43 L-asparagine + 41 L-arginine + 55 L-threonine + 13 L-cysteine + 13 L-tryptophan + 27 L-methionine + 83 L-leucine + 63 L-valine + 71 L-isoleucine + 104 L-lysine + 50 L-proline + 17 L-histidine + 53 L-phenylalanine + 59 L-tyrosine | cytoplasm | - | - | -
KLMA_70034 folding into c | KLMA 70034 peptide → KLMA 70034 folding | cytoplasm | - | - | -
KLMA_70034 Misfolding | KLMA 70034 folding → KLMA 70034 misfolding | cytoplasm | - | - | -
KLMA_70034 Misfolding | KLMA 70034 misfolding → KLMA 70034 subunit | cytoplasm | - | - | -
r_KLMA_70034_subunit_degradation | 330 ATP + 330 H2O + KLMA 70034 subunit → 330 H+ + 330 ADP + 330 phosphate + 19 L-glycine + 14 L-serine + 21 L-glutamate + 10 L-glutamine + 19 L-aspartate + 13 L-alanine + 9 L-asparagine + 12 L-arginine + 15 L-threonine + L-cysteine + 2 L-tryptophan + 3 L-methionine + 25 L-leucine + 15 L-valine + 15 L-isoleucine + 21 L-lysine + 9 L-proline + 4 L-histidine + 19 L-phenylalanine + 9 L-tyrosine | cytoplasm | - | - | -
KLMA_70044 folding into c | KLMA 70044 peptide → KLMA 70044 folding | cytoplasm | - | - | -
KLMA_70044 Misfolding | KLMA 70044 folding → KLMA 70044 misfolding | cytoplasm | - | - | -
KLMA_70044 Misfolding | KLMA 70044 misfolding → KLMA 70044 subunit | cytoplasm | - | - | -
r_KLMA_70044_subunit_degradation | 460 ATP + 460 H2O + KLMA 70044 subunit → 460 H+ + 460 ADP + 460 phosphate + 35 L-glycine + 16 L-serine + 25 L-glutamate + 5 L-glutamine + 22 L-aspartate + 24 L-alanine + 12 L-asparagine + 10 L-arginine + 17 L-threonine + 5 L-cysteine + 5 L-methionine + 20 L-leucine + 47 L-valine + 24 L-isoleucine + 30 L-lysine + 17 L-proline + 12 L-histidine + 16 L-phenylalanine + 13 L-tyrosine | cytoplasm | - | - | -
KLMA_70045 signal peptide recognition | KLMA 70045 peptide → KLMA 70045 translocate 1 | cytoplasm | - | - | -
KLMA_70045 signal peptide recognition | KLMA 70045 translocate 1 → KLMA 70045 translocate 2 | cytoplasm | - | - | -
Biding of KLMA_70045-SRPC-SRC to the translocator SEC61C SRCPC and SRC dissociation | 2 H2O + 2 GTP + KLMA 70045 translocate 2 → H+ + 2 phosphate + 2 GDP + KLMA 70045 translocate 3 | cytoplasm | - | - | -
Biding of KLMA_70045-SRPC-SRC to the translocator SEC61C alternative SRCPC and SRC dissociation | 2 H2O + 2 GTP + KLMA 70045 translocate 2 → H+ + 2 phosphate + 2 GDP + KLMA 70045 translocate 3 | cytoplasm | - | - | -
KLMA_70050 signal peptide recognition | KLMA 70050 peptide → KLMA 70050 translocate 1 | cytoplasm | - | - | -
KLMA_70050 signal peptide recognition | KLMA 70050 translocate 1 → KLMA 70050 translocate 2 | cytoplasm | - | - | -
Biding of KLMA_70050-SRPC-SRC to the translocator SEC61C SRCPC and SRC dissociation | 2 H2O + 2 GTP + KLMA 70050 translocate 2 → H+ + 2 phosphate + 2 GDP + KLMA 70050 translocate 3 | cytoplasm | - | - | -
Biding of KLMA_70050-SRPC-SRC to the translocator SEC61C alternative SRCPC and SRC dissociation | 2 H2O + 2 GTP + KLMA 70050 translocate 2 → H+ + 2 phosphate + 2 GDP + KLMA 70050 translocate 3 | cytoplasm | - | - | -
KLMA_70082 folding into c | KLMA 70082 peptide → KLMA 70082 folding | cytoplasm | - | - | -
KLMA_70082 Misfolding | KLMA 70082 folding → KLMA 70082 misfolding | cytoplasm | - | - | -
KLMA_70082 Misfolding | KLMA 70082 misfolding → KLMA 70082 subunit | cytoplasm | - | - | -
r_KLMA_70082_subunit_degradation | 469 ATP + 469 H2O + KLMA 70082 subunit → 469 H+ + 469 ADP + 469 phosphate + 30 L-glycine + 21 L-serine + 26 L-glutamate + 2 L-glutamine + 20 L-aspartate + 20 L-alanine + 18 L-asparagine + 10 L-arginine + 19 L-threonine + L-cysteine + 3 L-tryptophan + 6 L-methionine + 35 L-leucine + 43 L-valine + 29 L-isoleucine + 29 L-lysine + 22 L-proline + 6 L-histidine + 11 L-phenylalanine + 11 L-tyrosine | cytoplasm | - | - | -
KLMA_70083_Post_translation_PSTA_sec_RAC_complex | KLMA 70083 peptide → KLMA 70083 translocate 1 | cytoplasm | - | - | -
KLMA_70083_Post_translation_PSTA_sec_Ssa1_Ydj1_Snl1_complex | ATP + H2O + KLMA 70083 translocate 1 → H+ + ADP + phosphate + KLMA 70083 translocate 2 | cytoplasm | - | - | -
KLMA_70083_Post_translation_PSTA_sec_SEC61SEC63C_complex | KLMA 70083 translocate 2 → KLMA 70083 translocate 3 | cytoplasm | - | - | -
KLMA_70086 signal peptide recognition | KLMA 70086 peptide → KLMA 70086 translocate 1 | cytoplasm | - | - | -
KLMA_70086 signal peptide recognition | KLMA 70086 translocate 1 → KLMA 70086 translocate 2 | cytoplasm | - | - | -
Biding of KLMA_70086-SRPC-SRC to the translocator SEC61C SRCPC and SRC dissociation | 2 H2O + 2 GTP + KLMA 70086 translocate 2 → H+ + 2 phosphate + 2 GDP + KLMA 70086 translocate 3 | cytoplasm | - | - | -
Biding of KLMA_70086-SRPC-SRC to the translocator SEC61C alternative SRCPC and SRC dissociation | 2 H2O + 2 GTP + KLMA 70086 translocate 2 → H+ + 2 phosphate + 2 GDP + KLMA 70086 translocate 3 | cytoplasm | - | - | -
KLMA_70102 folding into c | KLMA 70102 peptide → KLMA 70102 folding | cytoplasm | - | - | -
KLMA_70102 Misfolding | KLMA 70102 folding → KLMA 70102 misfolding | cytoplasm | - | - | -
KLMA_70102 Misfolding | KLMA 70102 misfolding → KLMA 70102 subunit | cytoplasm | - | - | -
r_KLMA_70102_subunit_degradation | 828 ATP + 828 H2O + KLMA 70102 subunit → 828 H+ + 828 ADP + 828 phosphate + 25 L-glycine + 59 L-serine + 33 L-glutamate + 20 L-glutamine + 42 L-aspartate + 25 L-alanine + 48 L-asparagine + 34 L-arginine + 42 L-threonine + 10 L-cysteine + 15 L-tryptophan + 15 L-methionine + 57 L-leucine + 35 L-valine + 35 L-isoleucine + 42 L-lysine + 21 L-proline + 18 L-histidine + 32 L-phenylalanine + 30 L-tyrosine | cytoplasm | - | - | -
KLMA_70104 signal peptide recognition | KLMA 70104 peptide → KLMA 70104 translocate 1 | cytoplasm | - | - | -
KLMA_70104 signal peptide recognition | KLMA 70104 translocate 1 → KLMA 70104 translocate 2 | cytoplasm | - | - | -
Biding of KLMA_70104-SRPC-SRC to the translocator SEC61C SRCPC and SRC dissociation | 2 H2O + 2 GTP + KLMA 70104 translocate 2 → H+ + 2 phosphate + 2 GDP + KLMA 70104 translocate 3 | cytoplasm | - | - | -
Biding of KLMA_70104-SRPC-SRC to the translocator SEC61C alternative SRCPC and SRC dissociation | 2 H2O + 2 GTP + KLMA 70104 translocate 2 → H+ + 2 phosphate + 2 GDP + KLMA 70104 translocate 3 | cytoplasm | - | - | -
KLMA_70123 folding into c | KLMA 70123 peptide → KLMA 70123 folding | cytoplasm | - | - | -
KLMA_70123 Misfolding | KLMA 70123 folding → KLMA 70123 misfolding | cytoplasm | - | - | -
KLMA_70123 Misfolding | KLMA 70123 misfolding → KLMA 70123 subunit | cytoplasm | - | - | -
r_KLMA_70123_subunit_degradation | 479 ATP + 479 H2O + KLMA 70123 subunit → 479 H+ + 479 ADP + 479 phosphate + 35 L-glycine + 21 L-serine + 30 L-glutamate + 10 L-glutamine + 20 L-aspartate + 29 L-alanine + 18 L-asparagine + 20 L-arginine + 16 L-threonine + 6 L-cysteine + 8 L-tryptophan + 10 L-methionine + 21 L-leucine + 23 L-valine + 20 L-isoleucine + 22 L-lysine + 18 L-proline + 11 L-histidine + 14 L-phenylalanine + 18 L-tyrosine | cytoplasm | - | - | -
KLMA_70127 folding into c | KLMA 70127 peptide → KLMA 70127 folding | cytoplasm | - | - | -
KLMA_70127 Misfolding | KLMA 70127 folding → KLMA 70127 misfolding | cytoplasm | - | - | -
KLMA_70127 Misfolding | KLMA 70127 misfolding → KLMA 70127 subunit | cytoplasm | - | - | -
r_KLMA_70127_subunit_degradation | 674 ATP + 674 H2O + KLMA 70127 subunit → 674 H+ + 674 ADP + 674 phosphate + 41 L-glycine + 32 L-serine + 44 L-glutamate + 17 L-glutamine + 33 L-aspartate + 42 L-alanine + 19 L-asparagine + 22 L-arginine + 24 L-threonine + 4 L-cysteine + 4 L-tryptophan + 11 L-methionine + 44 L-leucine + 37 L-valine + 33 L-isoleucine + 51 L-lysine + 19 L-proline + 5 L-histidine + 18 L-phenylalanine + 20 L-tyrosine | cytoplasm | - | - | -
KLMA_70145_Post_translation_PSTA_sec_RAC_complex | KLMA 70145 peptide → KLMA 70145 translocate 1 | cytoplasm | - | - | -
KLMA_70145_Post_translation_PSTA_sec_Ssa1_Ydj1_Snl1_complex | ATP + H2O + KLMA 70145 translocate 1 → H+ + ADP + phosphate + KLMA 70145 translocate 2 | cytoplasm | - | - | -
KLMA_70145_Post_translation_PSTA_sec_SEC61SEC63C_complex | KLMA 70145 translocate 2 → KLMA 70145 translocate 3 | cytoplasm | - | - | -
KLMA_70152 signal peptide recognition | KLMA 70152 peptide → KLMA 70152 translocate 1 | cytoplasm | - | - | -
KLMA_70152 signal peptide recognition | KLMA 70152 translocate 1 → KLMA 70152 translocate 2 | cytoplasm | - | - | -
Biding of KLMA_70152-SRPC-SRC to the translocator SEC61C SRCPC and SRC dissociation | 2 H2O + 2 GTP + KLMA 70152 translocate 2 → H+ + 2 phosphate + 2 GDP + KLMA 70152 translocate 3 | cytoplasm | - | - | -
Biding of KLMA_70152-SRPC-SRC to the translocator SEC61C alternative SRCPC and SRC dissociation | 2 H2O + 2 GTP + KLMA 70152 translocate 2 → H+ + 2 phosphate + 2 GDP + KLMA 70152 translocate 3 | cytoplasm | - | - | -
KLMA_70159 folding into c | KLMA 70159 peptide → KLMA 70159 folding | cytoplasm | - | - | -
KLMA_70159 Misfolding | KLMA 70159 folding → KLMA 70159 misfolding | cytoplasm | - | - | -
KLMA_70159 Misfolding | KLMA 70159 misfolding → KLMA 70159 subunit | cytoplasm | - | - | -
r_KLMA_70159_subunit_degradation | 600 ATP + 600 H2O + KLMA 70159 subunit → 600 H+ + 600 ADP + 600 phosphate + 19 L-glycine + 57 L-serine + 27 L-glutamate + 18 L-glutamine + 27 L-aspartate + 25 L-alanine + 35 L-asparagine + 25 L-arginine + 38 L-threonine + 7 L-cysteine + L-tryptophan + 8 L-methionine + 34 L-leucine + 17 L-valine + 22 L-isoleucine + 24 L-lysine + 12 L-proline + 17 L-histidine + 27 L-phenylalanine + 23 L-tyrosine | cytoplasm | - | - | -
KLMA_70162 folding into c | KLMA 70162 peptide → KLMA 70162 folding | cytoplasm | - | - | -
KLMA_70162 Misfolding | KLMA 70162 folding → KLMA 70162 misfolding | cytoplasm | - | - | -
KLMA_70162 Misfolding | KLMA 70162 misfolding → KLMA 70162 subunit | cytoplasm | - | - | -
r_KLMA_70162_subunit_degradation | 404 ATP + 404 H2O + KLMA 70162 subunit → 404 H+ + 404 ADP + 404 phosphate + 15 L-glycine + 21 L-serine + 20 L-glutamate + 13 L-glutamine + 23 L-aspartate + 14 L-alanine + 14 L-asparagine + 14 L-arginine + 18 L-threonine + 8 L-cysteine + 5 L-tryptophan + 5 L-methionine + 27 L-leucine + 23 L-valine + 19 L-isoleucine + 23 L-lysine + 14 L-proline + 6 L-histidine + 15 L-phenylalanine + 15 L-tyrosine | cytoplasm | - | - | -
KLMA_70170 folding into c | KLMA 70170 peptide → KLMA 70170 folding | cytoplasm | - | - | -
KLMA_70170 Misfolding | KLMA 70170 folding → KLMA 70170 misfolding | cytoplasm | - | - | -
KLMA_70170 Misfolding | KLMA 70170 misfolding → KLMA 70170 subunit | cytoplasm | - | - | -
r_KLMA_70170_subunit_degradation | 1142 ATP + 1142 H2O + KLMA 70170 subunit → 1142 H+ + 1142 ADP + 1142 phosphate + 46 L-glycine + 59 L-serine + 59 L-glutamate + 31 L-glutamine + 52 L-aspartate + 68 L-alanine + 47 L-asparagine + 44 L-arginine + 55 L-threonine + 13 L-cysteine + 11 L-tryptophan + 27 L-methionine + 65 L-leucine + 48 L-valine + 67 L-isoleucine + 53 L-lysine + 44 L-proline + 21 L-histidine + 33 L-phenylalanine + 37 L-tyrosine | cytoplasm | - | - | -
KLMA_70179 folding into c | KLMA 70179 peptide → KLMA 70179 folding | cytoplasm | - | - | -
KLMA_70179 Misfolding | KLMA 70179 folding → KLMA 70179 misfolding | cytoplasm | - | - | -
KLMA_70179 Misfolding | KLMA 70179 misfolding → KLMA 70179 subunit | cytoplasm | - | - | -
r_KLMA_70179_subunit_degradation | 720 ATP + 720 H2O + KLMA 70179 subunit → 720 H+ + 720 ADP + 720 phosphate + 41 L-glycine + 38 L-serine + 39 L-glutamate + 28 L-glutamine + 31 L-aspartate + 56 L-alanine + 16 L-asparagine + 20 L-arginine + 32 L-threonine + 7 L-cysteine + 12 L-tryptophan + 16 L-methionine + 45 L-leucine + 30 L-valine + 30 L-isoleucine + 41 L-lysine + 20 L-proline + 12 L-histidine + 20 L-phenylalanine + 21 L-tyrosine | cytoplasm | - | - | -
KLMA_70183 folding into c | KLMA 70183 peptide → KLMA 70183 folding | cytoplasm | - | - | -
KLMA_70183 Misfolding | KLMA 70183 folding → KLMA 70183 misfolding | cytoplasm | - | - | -
KLMA_70183 Misfolding | KLMA 70183 misfolding → KLMA 70183 subunit | cytoplasm | - | - | -
r_KLMA_70183_subunit_degradation | 322 ATP + 322 H2O + KLMA 70183 subunit → 322 H+ + 322 ADP + 322 phosphate + 18 L-glycine + 8 L-serine + 18 L-glutamate + 2 L-glutamine + 19 L-aspartate + 29 L-alanine + 9 L-asparagine + 6 L-arginine + 10 L-threonine + 3 L-cysteine + 5 L-tryptophan + 3 L-methionine + 16 L-leucine + 15 L-valine + 21 L-isoleucine + 23 L-lysine + 14 L-proline + 7 L-histidine + 14 L-phenylalanine + 9 L-tyrosine | cytoplasm | - | - | -
KLMA_70185 signal peptide recognition | KLMA 70185 peptide → KLMA 70185 translocate 1 | cytoplasm | - | - | -
KLMA_70185 signal peptide recognition | KLMA 70185 translocate 1 → KLMA 70185 translocate 2 | cytoplasm | - | - | -
Biding of KLMA_70185-SRPC-SRC to the translocator SEC61C SRCPC and SRC dissociation | 2 H2O + 2 GTP + KLMA 70185 translocate 2 → H+ + 2 phosphate + 2 GDP + KLMA 70185 translocate 3 | cytoplasm | - | - | -
Biding of KLMA_70185-SRPC-SRC to the translocator SEC61C alternative SRCPC and SRC dissociation | 2 H2O + 2 GTP + KLMA 70185 translocate 2 → H+ + 2 phosphate + 2 GDP + KLMA 70185 translocate 3 | cytoplasm | - | - | -
KLMA_70186_Post_translation_PSTA_sec_RAC_complex | KLMA 70186 peptide → KLMA 70186 translocate 1 | cytoplasm | - | - | -
KLMA_70186_Post_translation_PSTA_sec_Ssa1_Ydj1_Snl1_complex | ATP + H2O + KLMA 70186 translocate 1 → H+ + ADP + phosphate + KLMA 70186 translocate 2 | cytoplasm | - | - | -
KLMA_70186_Post_translation_PSTA_sec_SEC61SEC63C_complex | KLMA 70186 translocate 2 → KLMA 70186 translocate 3 | cytoplasm | - | - | -
KLMA_70191 signal peptide recognition | KLMA 70191 peptide → KLMA 70191 translocate 1 | cytoplasm | - | - | -
KLMA_70191 signal peptide recognition | KLMA 70191 translocate 1 → KLMA 70191 translocate 2 | cytoplasm | - | - | -
Biding of KLMA_70191-SRPC-SRC to the translocator SEC61C SRCPC and SRC dissociation | 2 H2O + 2 GTP + KLMA 70191 translocate 2 → H+ + 2 phosphate + 2 GDP + KLMA 70191 translocate 3 | cytoplasm | - | - | -
Biding of KLMA_70191-SRPC-SRC to the translocator SEC61C alternative SRCPC and SRC dissociation | 2 H2O + 2 GTP + KLMA 70191 translocate 2 → H+ + 2 phosphate + 2 GDP + KLMA 70191 translocate 3 | cytoplasm | - | - | -
KLMA_70192 folding into c | KLMA 70192 peptide → KLMA 70192 folding | cytoplasm | - | - | -
KLMA_70192 Misfolding | KLMA 70192 folding → KLMA 70192 misfolding | cytoplasm | - | - | -
KLMA_70192 Misfolding | KLMA 70192 misfolding → KLMA 70192 subunit | cytoplasm | - | - | -
r_KLMA_70192_subunit_degradation | 419 ATP + 419 H2O + KLMA 70192 subunit → 419 H+ + 419 ADP + 419 phosphate + 22 L-glycine + 30 L-serine + 19 L-glutamate + 11 L-glutamine + 19 L-aspartate + 25 L-alanine + 14 L-asparagine + 15 L-arginine + 16 L-threonine + 3 L-cysteine + 4 L-tryptophan + 6 L-methionine + 21 L-leucine + 24 L-valine + 23 L-isoleucine + 23 L-lysine + 17 L-proline + 10 L-histidine + 17 L-phenylalanine + 5 L-tyrosine | cytoplasm | - | - | -
KLMA_70193 folding into c | KLMA 70193 peptide → KLMA 70193 folding | cytoplasm | - | - | -
KLMA_70193 Misfolding | KLMA 70193 folding → KLMA 70193 misfolding | cytoplasm | - | - | -
KLMA_70193 Misfolding | KLMA 70193 misfolding → KLMA 70193 subunit | cytoplasm | - | - | -
r_KLMA_70193_subunit_degradation | 976 ATP + 976 H2O + KLMA 70193 subunit → 976 H+ + 976 ADP + 976 phosphate + 49 L-glycine + 56 L-serine + 59 L-glutamate + 26 L-glutamine + 43 L-aspartate + 31 L-alanine + 32 L-asparagine + 21 L-arginine + 47 L-threonine + 17 L-cysteine + 9 L-tryptophan + 23 L-methionine + 63 L-leucine + 52 L-valine + 50 L-isoleucine + 51 L-lysine + 41 L-proline + 18 L-histidine + 33 L-phenylalanine + 31 L-tyrosine | cytoplasm | - | - | -
KLMA_70199 signal peptide recognition | KLMA 70199 peptide → KLMA 70199 translocate 1 | cytoplasm | - | - | -
KLMA_70199 signal peptide recognition | KLMA 70199 translocate 1 → KLMA 70199 translocate 2 | cytoplasm | - | - | -
Biding of KLMA_70199-SRPC-SRC to the translocator SEC61C SRCPC and SRC dissociation | 2 H2O + 2 GTP + KLMA 70199 translocate 2 → H+ + 2 phosphate + 2 GDP + KLMA 70199 translocate 3 | cytoplasm | - | - | -
Biding of KLMA_70199-SRPC-SRC to the translocator SEC61C alternative SRCPC and SRC dissociation | 2 H2O + 2 GTP + KLMA 70199 translocate 2 → H+ + 2 phosphate + 2 GDP + KLMA 70199 translocate 3 | cytoplasm | - | - | -
KLMA_70202 signal peptide recognition | KLMA 70202 peptide → KLMA 70202 translocate 1 | cytoplasm | - | - | -
KLMA_70202 signal peptide recognition | KLMA 70202 translocate 1 → KLMA 70202 translocate 2 | cytoplasm | - | - | -
Biding of KLMA_70202-SRPC-SRC to the translocator SEC61C SRCPC and SRC dissociation | 2 H2O + 2 GTP + KLMA 70202 translocate 2 → H+ + 2 phosphate + 2 GDP + KLMA 70202 translocate 3 | cytoplasm | - | - | -
Biding of KLMA_70202-SRPC-SRC to the translocator SEC61C alternative SRCPC and SRC dissociation | 2 H2O + 2 GTP + KLMA 70202 translocate 2 → H+ + 2 phosphate + 2 GDP + KLMA 70202 translocate 3 | cytoplasm | - | - | -
KLMA_70214_Post_translation_PSTA_sec_RAC_complex | KLMA 70214 peptide → KLMA 70214 translocate 1 | cytoplasm | - | - | -
KLMA_70214_Post_translation_PSTA_sec_Ssa1_Ydj1_Snl1_complex | ATP + H2O + KLMA 70214 translocate 1 → H+ + ADP + phosphate + KLMA 70214 translocate 2 | cytoplasm | - | - | -
KLMA_70214_Post_translation_PSTA_sec_SEC61SEC63C_complex | KLMA 70214 translocate 2 → KLMA 70214 translocate 3 | cytoplasm | - | - | -
KLMA_70216 signal peptide recognition | KLMA 70216 peptide → KLMA 70216 translocate 1 | cytoplasm | - | - | -
KLMA_70216 signal peptide recognition | KLMA 70216 translocate 1 → KLMA 70216 translocate 2 | cytoplasm | - | - | -
Biding of KLMA_70216-SRPC-SRC to the translocator SEC61C SRCPC and SRC dissociation | 2 H2O + 2 GTP + KLMA 70216 translocate 2 → H+ + 2 phosphate + 2 GDP + KLMA 70216 translocate 3 | cytoplasm | - | - | -
Biding of KLMA_70216-SRPC-SRC to the translocator SEC61C alternative SRCPC and SRC dissociation | 2 H2O + 2 GTP + KLMA 70216 translocate 2 → H+ + 2 phosphate + 2 GDP + KLMA 70216 translocate 3 | cytoplasm | - | - | -
KLMA_70218_Post_translation_PSTB_sec_Sgt2_Get4_Get5_complex | KLMA 70218 peptide → KLMA 70218 translocate 1 | cytoplasm | - | - | -
KLMA_70218_Post_translation_PSTB_sec_Get3_complex | ATP + H2O + KLMA 70218 translocate 1 → H+ + ADP + phosphate + KLMA 70218 translocate 2 | cytoplasm | - | - | -
KLMA_70219 folding into c | KLMA 70219 peptide → KLMA 70219 folding | cytoplasm | - | - | -
KLMA_70219 Misfolding | KLMA 70219 folding → KLMA 70219 misfolding | cytoplasm | - | - | -
KLMA_70219 Misfolding | KLMA 70219 misfolding → KLMA 70219 subunit | cytoplasm | - | - | -
r_KLMA_70219_subunit_degradation | 2462 ATP + 2462 H2O + KLMA 70219 subunit → 2462 H+ + 2462 ADP + 2462 phosphate + 143 L-glycine + 140 L-serine + 166 L-glutamate + 80 L-glutamine + 87 L-aspartate + 185 L-alanine + 76 L-asparagine + 63 L-arginine + 103 L-threonine + 12 L-cysteine + 19 L-tryptophan + 42 L-methionine + 162 L-leucine + 121 L-valine + 120 L-isoleucine + 141 L-lysine + 80 L-proline + 31 L-histidine + 63 L-phenylalanine + 61 L-tyrosine | cytoplasm | - | - | -
KLMA_70223 signal peptide recognition | KLMA 70223 peptide → KLMA 70223 translocate 1 | cytoplasm | - | - | -
KLMA_70223 signal peptide recognition | KLMA 70223 translocate 1 → KLMA 70223 translocate 2 | cytoplasm | - | - | -
Biding of KLMA_70223-SRPC-SRC to the translocator SEC61C SRCPC and SRC dissociation | 2 H2O + 2 GTP + KLMA 70223 translocate 2 → H+ + 2 phosphate + 2 GDP + KLMA 70223 translocate 3 | cytoplasm | - | - | -
Biding of KLMA_70223-SRPC-SRC to the translocator SEC61C alternative SRCPC and SRC dissociation | 2 H2O + 2 GTP + KLMA 70223 translocate 2 → H+ + 2 phosphate + 2 GDP + KLMA 70223 translocate 3 | cytoplasm | - | - | -
KLMA_70249 folding into c | KLMA 70249 peptide → KLMA 70249 folding | cytoplasm | - | - | -
KLMA_70249 Misfolding | KLMA 70249 folding → KLMA 70249 misfolding | cytoplasm | - | - | -
KLMA_70249 Misfolding | KLMA 70249 misfolding → KLMA 70249 subunit | cytoplasm | - | - | -
r_KLMA_70249_subunit_degradation | 397 ATP + 397 H2O + KLMA 70249 subunit → 397 H+ + 397 ADP + 397 phosphate + 23 L-glycine + 25 L-serine + 24 L-glutamate + 4 L-glutamine + 13 L-aspartate + 24 L-alanine + 10 L-asparagine + 14 L-arginine + 16 L-threonine + 5 L-cysteine + L-tryptophan + 8 L-methionine + 28 L-leucine + 23 L-valine + 20 L-isoleucine + 16 L-lysine + 18 L-proline + 12 L-histidine + 15 L-phenylalanine + 8 L-tyrosine | cytoplasm | - | - | -
KLMA_70251 signal peptide recognition | KLMA 70251 peptide → KLMA 70251 translocate 1 | cytoplasm | - | - | -
KLMA_70251 signal peptide recognition | KLMA 70251 translocate 1 → KLMA 70251 translocate 2 | cytoplasm | - | - | -
Biding of KLMA_70251-SRPC-SRC to the translocator SEC61C SRCPC and SRC dissociation | 2 H2O + 2 GTP + KLMA 70251 translocate 2 → H+ + 2 phosphate + 2 GDP + KLMA 70251 translocate 3 | cytoplasm | - | - | -
Biding of KLMA_70251-SRPC-SRC to the translocator SEC61C alternative SRCPC and SRC dissociation | 2 H2O + 2 GTP + KLMA 70251 translocate 2 → H+ + 2 phosphate + 2 GDP + KLMA 70251 translocate 3 | cytoplasm | - | - | -
KLMA_70262 signal peptide recognition | KLMA 70262 peptide → KLMA 70262 translocate 1 | cytoplasm | - | - | -
KLMA_70262 signal peptide recognition | KLMA 70262 translocate 1 → KLMA 70262 translocate 2 | cytoplasm | - | - | -
Biding of KLMA_70262-SRPC-SRC to the translocator SEC61C SRCPC and SRC dissociation | 2 H2O + 2 GTP + KLMA 70262 translocate 2 → H+ + 2 phosphate + 2 GDP + KLMA 70262 translocate 3 | cytoplasm | - | - | -
Biding of KLMA_70262-SRPC-SRC to the translocator SEC61C alternative SRCPC and SRC dissociation | 2 H2O + 2 GTP + KLMA 70262 translocate 2 → H+ + 2 phosphate + 2 GDP + KLMA 70262 translocate 3 | cytoplasm | - | - | -
KLMA_70271 folding into c | KLMA 70271 peptide → KLMA 70271 folding | cytoplasm | - | - | -
KLMA_70271 Misfolding | KLMA 70271 folding → KLMA 70271 misfolding | cytoplasm | - | - | -
KLMA_70271 Misfolding | KLMA 70271 misfolding → KLMA 70271 subunit | cytoplasm | - | - | -
r_KLMA_70271_subunit_degradation | 721 ATP + 721 H2O + KLMA 70271 subunit → 721 H+ + 721 ADP + 721 phosphate + 48 L-glycine + 25 L-serine + 42 L-glutamate + 15 L-glutamine + 39 L-aspartate + 32 L-alanine + 22 L-asparagine + 19 L-arginine + 36 L-threonine + 3 L-cysteine + 12 L-tryptophan + 15 L-methionine + 49 L-leucine + 19 L-valine + 34 L-isoleucine + 41 L-lysine + 35 L-proline + 13 L-histidine + 29 L-phenylalanine + 28 L-tyrosine | cytoplasm | - | - | -
KLMA_70278 folding into c | KLMA 70278 peptide → KLMA 70278 folding | cytoplasm | - | - | -
KLMA_70278 Misfolding | KLMA 70278 folding → KLMA 70278 misfolding | cytoplasm | - | - | -
KLMA_70278 Misfolding | KLMA 70278 misfolding → KLMA 70278 subunit | cytoplasm | - | - | -
r_KLMA_70278_subunit_degradation | 252 ATP + 252 H2O + KLMA 70278 subunit → 252 H+ + 252 ADP + 252 phosphate + 2 L-glycine + 28 L-serine + 13 L-glutamate + 7 L-glutamine + 10 L-aspartate + 14 L-alanine + 14 L-asparagine + 4 L-arginine + 13 L-threonine + 2 L-cysteine + L-tryptophan + 4 L-methionine + 20 L-leucine + 13 L-valine + 10 L-isoleucine + 14 L-lysine + 9 L-proline + 5 L-histidine + 3 L-phenylalanine + 9 L-tyrosine | cytoplasm | - | - | -
KLMA_70281 folding into c | KLMA 70281 peptide → KLMA 70281 folding | cytoplasm | - | - | -
KLMA_70281 Misfolding | KLMA 70281 folding → KLMA 70281 misfolding | cytoplasm | - | - | -
KLMA_70281 Misfolding | KLMA 70281 misfolding → KLMA 70281 subunit | cytoplasm | - | - | -
r_KLMA_70281_subunit_degradation | 744 ATP + 744 H2O + KLMA 70281 subunit → 744 H+ + 744 ADP + 744 phosphate + 33 L-glycine + 34 L-serine + 40 L-glutamate + 18 L-glutamine + 47 L-aspartate + 56 L-alanine + 13 L-asparagine + 27 L-arginine + 29 L-threonine + 8 L-cysteine + 12 L-tryptophan + 11 L-methionine + 50 L-leucine + 27 L-valine + 35 L-isoleucine + 41 L-lysine + 31 L-proline + 17 L-histidine + 23 L-phenylalanine + 22 L-tyrosine | cytoplasm | - | - | -
KLMA_70289 signal peptide recognition | KLMA 70289 peptide → KLMA 70289 translocate 1 | cytoplasm | - | - | -
KLMA_70289 signal peptide recognition | KLMA 70289 translocate 1 → KLMA 70289 translocate 2 | cytoplasm | - | - | -
Biding of KLMA_70289-SRPC-SRC to the translocator SEC61C SRCPC and SRC dissociation | 2 H2O + 2 GTP + KLMA 70289 translocate 2 → H+ + 2 phosphate + 2 GDP + KLMA 70289 translocate 3 | cytoplasm | - | - | -
Biding of KLMA_70289-SRPC-SRC to the translocator SEC61C alternative SRCPC and SRC dissociation | 2 H2O + 2 GTP + KLMA 70289 translocate 2 → H+ + 2 phosphate + 2 GDP + KLMA 70289 translocate 3 | cytoplasm | - | - | -
KLMA_70295 signal peptide recognition | KLMA 70295 peptide → KLMA 70295 translocate 1 | cytoplasm | - | - | -
KLMA_70295 signal peptide recognition | KLMA 70295 translocate 1 → KLMA 70295 translocate 2 | cytoplasm | - | - | -
Biding of KLMA_70295-SRPC-SRC to the translocator SEC61C SRCPC and SRC dissociation | 2 H2O + 2 GTP + KLMA 70295 translocate 2 → H+ + 2 phosphate + 2 GDP + KLMA 70295 translocate 3 | cytoplasm | - | - | -
Biding of KLMA_70295-SRPC-SRC to the translocator SEC61C alternative SRCPC and SRC dissociation | 2 H2O + 2 GTP + KLMA 70295 translocate 2 → H+ + 2 phosphate + 2 GDP + KLMA 70295 translocate 3 | cytoplasm | - | - | -
KLMA_70301_Post_translation_PSTA_sec_RAC_complex | KLMA 70301 peptide → KLMA 70301 translocate 1 | cytoplasm | - | - | -
KLMA_70301_Post_translation_PSTA_sec_Ssa1_Ydj1_Snl1_complex | ATP + H2O + KLMA 70301 translocate 1 → H+ + ADP + phosphate + KLMA 70301 translocate 2 | cytoplasm | - | - | -
KLMA_70301_Post_translation_PSTA_sec_SEC61SEC63C_complex | KLMA 70301 translocate 2 → KLMA 70301 translocate 3 | cytoplasm | - | - | -
KLMA_70312 folding into c | KLMA 70312 peptide → KLMA 70312 folding | cytoplasm | - | - | -
KLMA_70312 Misfolding | KLMA 70312 folding → KLMA 70312 misfolding | cytoplasm | - | - | -
KLMA_70312 Misfolding | KLMA 70312 misfolding → KLMA 70312 subunit | cytoplasm | - | - | -
r_KLMA_70312_subunit_degradation | 977 ATP + 977 H2O + KLMA 70312 subunit → 977 H+ + 977 ADP + 977 phosphate + 47 L-glycine + 67 L-serine + 50 L-glutamate + 23 L-glutamine + 36 L-aspartate + 35 L-alanine + 40 L-asparagine + 29 L-arginine + 52 L-threonine + 11 L-cysteine + 4 L-tryptophan + 15 L-methionine + 79 L-leucine + 42 L-valine + 54 L-isoleucine + 60 L-lysine + 31 L-proline + 18 L-histidine + 31 L-phenylalanine + 29 L-tyrosine | cytoplasm | - | - | -
KLMA_70313 signal peptide recognition | KLMA 70313 peptide → KLMA 70313 translocate 1 | cytoplasm | - | - | -
KLMA_70313 signal peptide recognition | KLMA 70313 translocate 1 → KLMA 70313 translocate 2 | cytoplasm | - | - | -
Biding of KLMA_70313-SRPC-SRC to the translocator SEC61C SRCPC and SRC dissociation | 2 H2O + 2 GTP + KLMA 70313 translocate 2 → H+ + 2 phosphate + 2 GDP + KLMA 70313 translocate 3 | cytoplasm | - | - | -
Biding of KLMA_70313-SRPC-SRC to the translocator SEC61C alternative SRCPC and SRC dissociation | 2 H2O + 2 GTP + KLMA 70313 translocate 2 → H+ + 2 phosphate + 2 GDP + KLMA 70313 translocate 3 | cytoplasm | - | - | -
KLMA_70349 folding into c | KLMA 70349 peptide → KLMA 70349 folding | cytoplasm | - | - | -
KLMA_70349 Misfolding | KLMA 70349 folding → KLMA 70349 misfolding | cytoplasm | - | - | -
KLMA_70349 Misfolding | KLMA 70349 misfolding → KLMA 70349 subunit | cytoplasm | - | - | -
r_KLMA_70349_subunit_degradation | 430 ATP + 430 H2O + KLMA 70349 subunit → 430 H+ + 430 ADP + 430 phosphate + 28 L-glycine + 20 L-serine + 22 L-glutamate + 17 L-glutamine + 21 L-aspartate + 34 L-alanine + 9 L-asparagine + 20 L-arginine + 18 L-threonine + 6 L-cysteine + 3 L-tryptophan + 6 L-methionine + 31 L-leucine + 21 L-valine + 18 L-isoleucine + 16 L-lysine + 15 L-proline + 13 L-histidine + 7 L-phenylalanine + 7 L-tyrosine | cytoplasm | - | - | -
KLMA_70354_Post_translation_PSTA_sec_RAC_complex | KLMA 70354 peptide → KLMA 70354 translocate 1 | cytoplasm | - | - | -
KLMA_70354_Post_translation_PSTA_sec_Ssa1_Ydj1_Snl1_complex | ATP + H2O + KLMA 70354 translocate 1 → H+ + ADP + phosphate + KLMA 70354 translocate 2 | cytoplasm | - | - | -
KLMA_70354_Post_translation_PSTA_sec_SEC61SEC63C_complex | KLMA 70354 translocate 2 → KLMA 70354 translocate 3 | cytoplasm | - | - | -
KLMA_70370 folding into c | KLMA 70370 peptide → KLMA 70370 folding | cytoplasm | - | - | -
KLMA_70370 Misfolding | KLMA 70370 folding → KLMA 70370 misfolding | cytoplasm | - | - | -
KLMA_70370 Misfolding | KLMA 70370 misfolding → KLMA 70370 subunit | cytoplasm | - | - | -